A KEGG organism pathway
Organism: Yersinia pseudotuberculosis IP 32953 (serotype 1) (Prokaryotes > Bacteria > Enterobacteria > Yersinia)
Derived from the reference map by orthology, which does not show that the pathway is active here.

## Reactions
- Trinitrotoluene => 4-Hydroxylamino-2,6-dinitrotoluene. Trinitrotoluene + 2 NADPH + 2 H+ <=> 4-Hydroxylamino-2,6-dinitrotoluene + 2 NADP+ + H2O (R08014, EC 1.-.-.-). Catalysed by N-ethylmaleimide reductase: BZ17_1321, BZ17_167.
- Trinitrotoluene => 4-Hydroxylamino-2,6-dinitrotoluene. Trinitrotoluene + 2 NADH + 2 H+ <=> 4-Hydroxylamino-2,6-dinitrotoluene + 2 NAD+ + H2O (R08017, EC 1.-.-.-). Catalysed by N-ethylmaleimide reductase: BZ17_1321, BZ17_167.
- Trinitrotoluene => 2-Hydroxylamino-4,6-dinitrotoluene. Trinitrotoluene + 2 NADH + 2 H+ <=> 2-Hydroxylamino-4,6-dinitrotoluene + 2 NAD+ + H2O (R08042, EC 1.-.-.-). Catalysed by N-ethylmaleimide reductase: BZ17_1321, BZ17_167.

Name of this pathway: Nitrotoluene degradation - Yersinia pseudotuberculosis IP 32953 (serotype 1)
KEGG pathway ypo00633
Class: Metabolism > Xenobiotics biodegradation and metabolism
